One subsystem of ArabidopsisCoreModel (emilpaulitz/PCM), a genome-scale metabolic model of Arabidopsis thaliana: 3 reactions and 14 genes.
The model file names no subsystems; reactions are grouped by the subsystem or pathway that their identifiers have in BiGG, VMH, KEGG or MetaCyc, so a group may be only a fragment of its pathway.

1. GAP dehydrogenase, EC 1.2.1.9
   D-Glyceraldehyde 3-phosphate + H2O + NADP+ → H+ + (R)-3-phosphoglycerate + NADPH  (cytosol)
   Genes: ALDH11A3 [AT2G24270]
   KEGG R01058

2. 6-Phosphofructokinase, EC 2.7.1.11
   Adenosine triphosphate + D-Fructose 6-phosphate → Adenosine diphosphate + H+ + D-Fructose 1,6-bisphosphate  (cytosol)
   Genes: PFK1 [AT4G29220] or PFK2 [AT5G47810] or PFK3 [AT4G26270] or PFK6 [AT4G32840] or PFK7 [AT5G56630]
   KEGG R00756

3. Pyr kinase, EC 2.7.1.40
   Adenosine diphosphate + H+ + Phosphoenolpyruvate → Adenosine triphosphate + Pyruvate  (cytosol)
   Genes: AT3G04050 or AT5G08570 or AT3G25960 or AT2G36580 or AT3G55650 or AT3G55810 or AT5G63680 or AT3G52990
   KEGG R00200

Subsystem: glycolysis